Lipopolysaccharide biosynthesis in Escherichia coli PA48
Subsystem of AGORA2 Escherichia coli PA48, a genome-scale metabolic model of Escherichia coli PA48, version 2.01. It holds 30 reactions and 22 genes.

- D-Arabinose 5-phosphate + H2O + Phosphoenolpyruvate <-> 3-Deoxy-D-manno-octulosonate 8-phosphate + phosphate in the cytosol. 3-deoxy-D-manno-octulosonic-acid 8-phosphate synthease, reversible (EC 2.5.1.55), encoded by BC52_RS17065.
- H2O + 3-Deoxy-D-manno-octulosonate 8-phosphate -> 3-Deoxy-D-manno-2-octulosonate + phosphate in the cytosol. 3-deoxy-manno-octulosonate-8-phosphatase (EC 3.1.3.45), encoded by BC52_RS07030.
- CTP + 3-Deoxy-D-manno-2-octulosonate -> CMP-3-deoxy-D-manno-octulosonate + Diphosphate in the cytosol. 3-deoxy-manno-octulosonate cytidylyltransferase (EC 2.7.7.38), encoded by BC52_RS19610.
- CMP-3-deoxy-D-manno-octulosonate + KDO-lipid IV(A) <-> CMP + H+ + KDO(2)-lipid IV(A) in the cytosol. 3-deoxy-D-manno-octulosonic acid transferase (EC 2.4.99.13), no gene assigned.
- Dodecanoyl-ACP (n-C12:0ACP) + KDO(2)-lipid IV(A) -> acyl carrier protein + KDO(2)-lipid IV(A) with laurate in the cytosol. Endotoxin Synthesis (lauroyl transferase) (EC 2.3.1.-), encoded by BC52_RS11185 or BC52_RS03725 or BC52_RS18265 or BC52_RS14155.
- KDO(2)-lipid IV(A) with laurate + Myristoyl-ACP (n-C14:0ACP) -> acyl carrier protein + KDO(2)-lipid (A) in the cytosol. Endotoxin Synthesis (myristoyl transferase) (EC 2.3.1.-), no gene assigned.
- ADP-L-glycero-D-manno-heptose + KDO(2)-lipid (A) -> ADP + H+ + heptosyl-kdo2-lipidA in the cytosol. heptosyltransferase I (LPS core synthesis) (EC 2.4.1.-), encoded by BC52_RS05480.
- ADP-L-glycero-D-manno-heptose + heptosyl-kdo2-lipidA -> ADP + H+ + heptosyl-heptosyl-kdo2-lipidA in the cytosol. heptosyltransferase II (LPS core synthesis) (EC 2.4.1.-), encoded by BC52_RS05485.
- ATP + heptosyl-heptosyl-kdo2-lipidA -> ADP + H+ + phospho-heptosyl-heptosyl-kdo2-lipidA in the cytosol. LPS heptose kinase I (LPS core synthesis) (EC 2.7.1.166), encoded by BC52_RS05450.
- ADP-L-glycero-D-manno-heptose + phospho-heptosyl-heptosyl-kdo2-lipidA -> ADP + H+ + heptosyl-phospho-heptosyl-heptosyl-kdo2-lipidA in the cytosol. heptosyltransferase III (LPS core synthesis) (EC 2.4.1.-), encoded by BC52_RS05440.
- ATP + heptosyl-phospho-heptosyl-heptosyl-kdo2-lipidA -> ADP + H+ + phospho-heptosyl-phospho-heptosyl-heptosyl-kdo2-lipidA in the cytosol. LPS heptose kinase II (LPS core synthesis) (EC 2.7.1.167), encoded by BC52_RS05460.
- CMP-3-deoxy-D-manno-octulosonate + phospho-heptosyl-phospho-heptosyl-heptosyl-kdo2-lipidA -> CMP + H+ + kdo-phospho-heptosyl-phospho-heptosyl-heptosyl-kdo2-lipidA in the cytosol. 3-deoxy-D-manno-octulosonic acid transferase III (LPS core biosynthesis) (EC 2.4.99.12), no gene assigned.
- dTDP-L-rhamnose + kdo-phospho-heptosyl-phospho-heptosyl-heptosyl-kdo2-lipidA -> dTDP + H+ + inner core oligosaccharide lipid A (E coli) in the cytosol. rhamnosyltransferase I (LPS core biosynthesis) (EC 2.4.1.-), no gene assigned.
- inner core oligosaccharide lipid A (E coli) + UDPglucose -> glucosyl-inner core oligosaccharide lipid A + H+ + UDP in the cytosol. glucosyltransferase I (LPS core synthesis) (EC 2.4.1.-), encoded by BC52_RS05445.
- glucosyl-inner core oligosaccharide lipid A + UDPglucose -> galactosyl-glucosyl-inner core oligosaccharide lipid A + H+ + UDP in the cytosol. galactosyltransferase I (LPS core synthesis) (EC 2.4.1.-), no gene assigned.
- galactosyl-glucosyl-inner core oligosaccharide lipid A + UDPglucose -> glucosyl-galactosyl-glucosyl-inner core oligosaccharide lipid A + H+ + UDP in the cytosol. glucosyltransferase II (LPS core synthesis) (EC 2.4.1.-), encoded by BC52_RS05455.
- glucosyl-galactosyl-glucosyl-inner core oligosaccharide lipid A + UDPglucose -> glucosyl-glucosyl-galactosyl-glucosyl-inner core oligosaccharide lipid A + H+ + UDP in the cytosol. glucosyltransferase III (LPS core synthesis) (EC 2.4.1.-), no gene assigned.
- ADP-L-glycero-D-manno-heptose + glucosyl-glucosyl-galactosyl-glucosyl-inner core oligosaccharide lipid A -> ADP + core oligosaccharide lipid A + H+ in the cytosol. heptosyltransferase IV (LPS core synthesis) (EC 2.4.1.56), encoded by BC52_RS05470.
- CMP-3-deoxy-D-manno-octulosonate + 2,3,23-Tetrakis(beta-hydroxymyristoyl)-D-glucosaminyl-1,6-beta-D-glucosamine 1,4-bisphosphate -> CMP + H+ + KDO-lipid IV(A) in the cytosol. 3-deoxy-D-manno-octulosonic acid transferase (EC 2.4.99.12), no gene assigned.
- Sedoheptulose 7-phosphate <-> D-Glycero-D-manno-heptose 7-phosphate in the cytosol. sedoheptulose 7-phosphate isomerase (reversible) (EC 5.3.1.-), no gene assigned.
- ATP + D-Glycero-D-manno-heptose 7-phosphate -> ADP + D-Glycero-D-manno-heptose 1,7-bisphosphate + H+ in the cytosol. D-glycero-D-manno-heptose 7-phosphate kinase (EC 2.7.1.167, 2.7.7.70), no gene assigned.
- D-Glycero-D-manno-heptose 1,7-bisphosphate + H2O -> D-Glycero-D-manno-heptose 1-phosphate + phosphate in the cytosol. D-glycero-D-manno-heptose 1,7-bisphosphate phosphatase (EC 3.1.3.82, 3.1.3.83), encoded by BC52_RS23025.
- ATP + D-Glycero-D-manno-heptose 1-phosphate + H+ -> ADP-D-glycero-D-manno-heptose + Diphosphate in the cytosol. D-glycero-D-manno-hepose 1-phosphate adenyltransferase (EC 2.7.1.167, 2.7.7.70), no gene assigned.
- ADP-D-glycero-D-manno-heptose -> ADP-L-glycero-D-manno-heptose in the cytosol. ADP-D-glycero-D-manno-heptose epimerase (EC 5.1.3.20), encoded by BC52_RS05490.
- dTDP-4-dehydro-6-deoxy-L-mannose(2-) + H+ + NADPH <-> dTDP-L-rhamnose + NADP+ in the cytosol. dTDP-4-dehydrorhamnose reductase, reversible (EC 1.1.1.133), no gene assigned.
- H2O + UDP-3-O-(3-hydroxytetradecanoyl)-N-acetylglucosamine -> Acetate + UDP-3-O-(3-hydroxytetradecanoyl)-D-glucosamine in the cytosol. UDP-3-O-acetylglucosamine deacetylase (EC 3.5.1.108), encoded by BC52_RS23525.
- (R)-3-Hydroxytetradecanoyl-[acyl-carrier protein] + UDP-3-O-(3-hydroxytetradecanoyl)-D-glucosamine -> acyl carrier protein + H+ + UDP-2,3-bis(3-hydroxytetradecanoyl)glucosamine in the cytosol. UDP-3-O-(3-hydroxymyristoyl)glucosamine acyltransferase (EC 2.3.1.191), encoded by BC52_RS23135.
- 2,3-Bis(3-hydroxytetradecanoyl)-beta-D-glucosaminyl 1-phosphate + UDP-2,3-bis(3-hydroxytetradecanoyl)glucosamine -> H+ + Lipid A Disaccharide + UDP in the cytosol. Lipid A disaccaride synthase (EC 2.4.1.182), encoded by BC52_RS23120.
- ATP + Lipid A Disaccharide -> ADP + H+ + 2,3,23-Tetrakis(beta-hydroxymyristoyl)-D-glucosaminyl-1,6-beta-D-glucosamine 1,4-bisphosphate in the cytosol. Tetraacyldisaccharide 4kinase (EC 2.7.1.130), encoded by BC52_RS19625.
- H2O + UDP-2,3-bis(3-hydroxytetradecanoyl)glucosamine -> 2 H+ + 2,3-Bis(3-hydroxytetradecanoyl)-beta-D-glucosaminyl 1-phosphate + UMP in the cytosol. UDP-sugar hydrolase (EC 3.6.1.45), encoded by BC52_RS21315.

Genes: BC52_RS05490, BC52_RS11185, BC52_RS03725, BC52_RS18265, BC52_RS14155, BC52_RS05445, BC52_RS05455, BC52_RS23025, BC52_RS05450, BC52_RS05460, BC52_RS05480, BC52_RS05485, BC52_RS05440, BC52_RS05470, BC52_RS19610, BC52_RS07030, BC52_RS17065, BC52_RS23120, BC52_RS19625, BC52_RS23135, BC52_RS23525, BC52_RS21315